2016_02_25_model (marichards/methanococcus): Methionine Salvage
Organism: an organism or community that the file does not name
4 reactions and 4 genes.

- H+ + Phosphate + 5-Methylthioadenosine <=> Adenine + methylthioribose-1-phosphate in the cytosol. 5'-Methylthioadenosine:orthophosphate (EC 2.4.2.28), encoded by mmp0185.
- methylthioribose-1-phosphate <=> methylthioribulose-1-phosphate in the cytosol. 5-Methylthio-5-deoxy-D-ribose-1-phosphate ketol-isomerase (EC 5.3.1.23), encoded by mmp1618.
- methylthioribulose-1-phosphate => H2O + 2,3-diketo5-methylthio-1-phosphopentane in the cytosol. S-Methyl-5-thio-D-ribulose-1-phosphate hydro-lyase (EC 4.2.1.109), encoded by mmp1187.
- L-Glutamate + 4-methylthio 2-oxobutyrate => L-Methionine + 2-Oxoglutarate in the cytosol. 2-keto-4-methylthiobutyrate transamination (EC 2.6.1.5, 2.6.1.57), encoded by mmp1527.

Genes: mmp0185, mmp1618, mmp1527, mmp1187